A KEGG organism pathway
Organism: Desulfitobacterium hafniense Y51 (Prokaryotes > Bacteria > Clostridia > Desulfitobacterium)
Projected from a reference pathway through KEGG orthologs, so not all of it need apply to this organism.

Reactions:
  7-Methyl-3-oxo-6-octenoyl-CoA => 5-Methylhex-4-enoyl-CoA. 7-Methyl-3-oxo-6-octenoyl-CoA + CoA <=> 5-Methylhex-4-enoyl-CoA + Acetyl-CoA (R08091, EC 2.3.1.16). Catalysed by acetyl-CoA acyltransferase: DSY3368.
  5-Methyl-3-oxo-4-hexenoyl-CoA => 3-Methylcrotonyl-CoA. 5-Methyl-3-oxo-4-hexenoyl-CoA + CoA <=> 3-Methylcrotonyl-CoA + Acetyl-CoA (R08095, EC 2.3.1.16). Catalysed by acetyl-CoA acyltransferase: DSY3368.

This pathway is Pinene, camphor and geraniol degradation - Desulfitobacterium hafniense Y51.
KEGG pathway dsy00907
Class: Metabolism > Metabolism of terpenoids and polyketides
